Carnobacterium_maltaromaticum_S42_bc37_testmultiplegenomes (TheMEMOLab/SalmonMicrobialGenomeAtlas_SMGA): Valine, leucine, and isoleucine metabolism
Organism: Carnobacterium maltaromaticum
17 reactions and 17 genes.

reaction | equation | compartment | EC | gene rule | PMID
(R)-2,3-Dihydroxy-3-methylpentanoate:NADP+ oxidoreductase | (R)-2,3-Dihydroxy-3-methylpentanoate + NADP+ <=> (R)-3-Hydroxy-3-methyl-2-oxopentanoate + H+ + NADPH | cytosol | - | Carnobacterium_maltaromaticum_S42_bc37__testmultiplegenomes.RAST.CDS.4193 | -
dihydroxy-acid dehydratase (2,3-dihydroxy-3-methylbutanoate) | (R)-2,3-Dihydroxy-3-methylbutanoate => 3-methyl-2-oxobutanoate + H2O | cytosol | 4.2.1.9 | Carnobacterium_maltaromaticum_S42_bc37__testmultiplegenomes.RAST.CDS.4197 or Carnobacterium_maltaromaticum_S42_bc37__testmultiplegenomes.RAST.CDS.4198 | -
3-methyl-2-oxobutanoate synthase | 3-Carboxy-3-hydroxy-4-methylpentanoate + CoA + H+ <=> 3-methyl-2-oxobutanoate + Acetyl-CoA + H2O | cytosol | - | Carnobacterium_maltaromaticum_S42_bc37__testmultiplegenomes.RAST.CDS.4192 | -
Valine Transaminase | 2-Oxoglutarate + L-valine <=> 3-methyl-2-oxobutanoate + L-glutamate | cytosol | 2.6.1.42, 2.6.1.6 | Carnobacterium_maltaromaticum_S42_bc37__testmultiplegenomes.RAST.CDS.3961 | -
Isoleucine Transaminase | 2-Oxoglutarate + L-isoleucine <=> 3-methyl-2-oxopentanoate + L-glutamate | cytosol | 2.6.1.42 | Carnobacterium_maltaromaticum_S42_bc37__testmultiplegenomes.RAST.CDS.3961 | -
Leucine Transaminase | 2-Oxoglutarate + L-leucine <=> 4-methyl-2-oxopentanoate + L-glutamate | cytosol | 2.6.1.42, 2.6.1.6, 2.6.1.67 | Carnobacterium_maltaromaticum_S42_bc37__testmultiplegenomes.RAST.CDS.3961 | -
Dihydroxy-acid dehydratase (2,3-dihydroxy-3-methylpentanoate) | (R)-2,3-Dihydroxy-3-methylpentanoate => 3-methyl-2-oxopentanoate + H2O | cytosol | 4.2.1.9 | Carnobacterium_maltaromaticum_S42_bc37__testmultiplegenomes.RAST.CDS.4197 or Carnobacterium_maltaromaticum_S42_bc37__testmultiplegenomes.RAST.CDS.4198 | -
(2R,3S)-3-methylmalate:NAD+ oxidoreductase | D-erythro-3-Methylmalate + NAD+ => 2-Oxobutanoate + CO2 + NADH | cytosol | - | Carnobacterium_maltaromaticum_S42_bc37__testmultiplegenomes.RAST.CDS.4191 | -
(S)-2-Aceto-2-hydroxybutanoate pyruvate-lyase (carboxylating) | 2-Oxobutanoate + Hydroxy ethyl Thiamin diphosphate <=> (S)-2-Aceto-2-hydroxybutanoate + Thiamine diphosphate | cytosol | - | (Carnobacterium_maltaromaticum_S42_bc37__testmultiplegenomes.RAST.CDS.4196 or Carnobacterium_maltaromaticum_S42_bc37__testmultiplegenomes.RAST.CDS.4195) and Carnobacterium_maltaromaticum_S42_bc37__testmultiplegenomes.RAST.CDS.4194 | -
pyruvatethiamin diphosphate acetaldehydetransferase | H+ + Pyruvate + Thiamine diphosphate => CO2 + Hydroxy ethyl Thiamin diphosphate | cytosol | - | Carnobacterium_maltaromaticum_S42_bc37__testmultiplegenomes.RAST.CDS.1425 or (Carnobacterium_maltaromaticum_S42_bc37__testmultiplegenomes.RAST.CDS.4194 and (Carnobacterium_maltaromaticum_S42_bc37__testmultiplegenomes.RAST.CDS.4195 or Carnobacterium_maltaromaticum_S42_bc37__testmultiplegenomes.RAST.CDS.4196)) or Carnobacterium_maltaromaticum_S42_bc37__testmultiplegenomes.RAST.CDS.610 or ((Carnobacterium_maltaromaticum_S42_bc37__testmultiplegenomes.RAST.CDS.1606 or Carnobacterium_maltaromaticum_S42_bc37__testmultiplegenomes.RAST.CDS.1607) and Carnobacterium_maltaromaticum_S42_bc37__testmultiplegenomes.RAST.CDS.1608) | -
Lipoamide synthase | S-Acetyldihydrolipoamide + Thiamine diphosphate => Hydroxy ethyl Thiamin diphosphate + lipoamide | cytosol | - | Carnobacterium_maltaromaticum_S42_bc37__testmultiplegenomes.RAST.CDS.1608 and (Carnobacterium_maltaromaticum_S42_bc37__testmultiplegenomes.RAST.CDS.1606 or Carnobacterium_maltaromaticum_S42_bc37__testmultiplegenomes.RAST.CDS.1607) | -
3-isopropylmalate dehydrogenase (EC 1.1.1.85) | 3-Carboxy-2-hydroxy-4-methylpentanoate + NAD+ <=> 3-Carboxy-4-methyl-2-oxopentanoate + H+ + NADH | cytosol | - | Carnobacterium_maltaromaticum_S42_bc37__testmultiplegenomes.RAST.CDS.4191 | -
3-isopropylmalate dehydratase | 3-Carboxy-2-hydroxy-4-methylpentanoate <=> 2-Isopropylmaleate + H2O | cytosol | 4.2.1.33 | Carnobacterium_maltaromaticum_S42_bc37__testmultiplegenomes.RAST.CDS.4189 or (Carnobacterium_maltaromaticum_S42_bc37__testmultiplegenomes.RAST.CDS.4190 and Carnobacterium_maltaromaticum_S42_bc37__testmultiplegenomes.RAST.CDS.4189) or Carnobacterium_maltaromaticum_S42_bc37__testmultiplegenomes.RAST.CDS.4190 | -
2-isopropylmalate hydratase | 2-Isopropylmaleate + H2O <=> 3-Carboxy-3-hydroxy-4-methylpentanoate | cytosol | 4.2.1.33 | Carnobacterium_maltaromaticum_S42_bc37__testmultiplegenomes.RAST.CDS.4189 or (Carnobacterium_maltaromaticum_S42_bc37__testmultiplegenomes.RAST.CDS.4190 and Carnobacterium_maltaromaticum_S42_bc37__testmultiplegenomes.RAST.CDS.4189) or Carnobacterium_maltaromaticum_S42_bc37__testmultiplegenomes.RAST.CDS.4190 | -
ketol-acid reductoisomerase (2,3-dihydroxy-3-methylbutanoate) | (R)-2,3-Dihydroxy-3-methylbutanoate + NADP+ <=> (S)-2-Acetolactate + H+ + NADPH | cytosol | 1.1.1.383, 1.1.1.86 | Carnobacterium_maltaromaticum_S42_bc37__testmultiplegenomes.RAST.CDS.4193 | -
ketol-acid reductoisomerase (2,3-dihydroxy-3-methylbutanoate) | (R)-2,3-Dihydroxy-3-methylbutanoate + NADP+ <=> 2-Oxo-3-hydroxyisovalerate + H+ + NADPH | cytosol | - | Carnobacterium_maltaromaticum_S42_bc37__testmultiplegenomes.RAST.CDS.4193 | -
2-Methylacetyl-CoA thiolase | 2-methylacetoacetyl-CoA(4-) + CoA => Acetyl-CoA + Propanoyl-CoA | cytosol | 2.3.1.16, 2.3.1.9 | Carnobacterium_maltaromaticum_S42_bc37__testmultiplegenomes.RAST.CDS.3686 | -